thiazole biosynthesis II (aerobic bacteria) in an organism or community that the file does not name
Subsystem of BPE_RA10 (Devlin-Moyer/macaw), a genome-scale metabolic model of an organism or community that the file does not name. It holds 3 reactions and 3 genes.

1. 1-deoxy-D-xylulose 5-phosphate synthase;1-deoxyxylulose-5-phosphate synthase;1-deoxy-D-xylulose-5-phosphate synthase (DXS-RXN), EC 2.2.1.7
   D-glyceraldehyde 3-phosphate + H+ + pyruvate → CO2 + 1-deoxy-D-xylulose 5-phosphate  (system)
   Genes: BP2798

2. 1-deoxy-D-xylulose 5-phosphate:thiol sulfurtransferase;thiazole synthase (THIAZOLSYN2-RXN), EC 2.8.1.10
   2-iminoacetate + 1-deoxy-D-xylulose 5-phosphate + C-terminal Gly-NH-CH(2)-C(O)SH residue → 2-[(2R,5Z)-2-carboxy-4-methylthiazol-5(2H)-ylidene]ethyl phosphate + C-terminal Gly-Gly residue + 2 H2O  (system)
   Genes: BP3597
   Evidence: PMID 14567704

3. cysteine desulfurase;L-cysteine:[protein cysteine] sulfurtransferase (RXN0-308), EC 2.8.1.7
   L-cysteine + -Cys- → L-alanine + C15812  (system)
   Genes: BP1799

Genes: BP2798, BP1799, BP3597